SRR9220737.asm1 (Gibbons-Lab/2021_microbiome_course_data): Pentose and glucuronate interconversions
Organism: an organism or community that the file does not name
6 reactions and 3 genes.
The model file names no subsystems; reactions are grouped by the subsystem or pathway that their identifiers have in BiGG, VMH, KEGG or MetaCyc, so a group may be only a fragment of its pathway.

1. Alpha-N-arabinofuranosidase (ABFA)
   Alpha-L-Arabinan (3 subunits) + 2 H2O => 3 L-Arabinose  (extracellular space)
   Genes: k141_33_3

2. D-arabinitol transport in via proton symporter (ABTpp2)
   D-Arabitol [extracellular space] + H+ [extracellular space] => D-Arabitol [cytosol] + H+ [cytosol]
   Genes: k141_22_376

3. D-arabitol dehydrogenase (ABTDG), EC 1.1.1.11
   D-Arabitol + Nicotinamide adenine dinucleotide <=> H+ + Nicotinamide adenine dinucleotide - reduced + D-Xylulose  (cytosol)

4. Arabinose reductase (ARABR), EC 1.1.1.2, 1.1.1.21
   L-Arabinose + H+ + Nicotinamide adenine dinucleotide phosphate - reduced => L Arabinitol + Nicotinamide adenine dinucleotide phosphate  (cytosol)
   Genes: k141_19_5

5. Ribitol transport in via proton symporter (Rbtt2)
   H+ [extracellular space] + Ribitol [extracellular space] => H+ [cytosol] + Ribitol [cytosol]
   Genes: k141_22_376

6. Ribitol dehydrogenase (RBTDG), EC 1.1.1.56
   Nicotinamide adenine dinucleotide + Ribitol <=> H+ + Nicotinamide adenine dinucleotide - reduced + D-Ribulose  (cytosol)